Biotin metabolism in Oscillibacter sp. CAG:155
Subsystem of 1262910.0 (lanl/friendlyNets), a genome-scale metabolic model of Oscillibacter sp. CAG:155. It holds 6 reactions and 1 gene.
The model file names no subsystems; reactions are grouped by the subsystem or pathway that their identifiers have in BiGG, VMH, KEGG or MetaCyc, so a group may be only a fragment of its pathway.

reaction | equation | compartment | EC | gene rule | PMID
Biotin:CoA ligase (AMP-forming) | BIOT + ATP => PPi + Biotinyl-5-AMP | cytosol | 6.2.1.11, 6.3.4.10, 6.3.4.11 | CDC67968.1 | -
Biotinyl-5'-AMP:apo-[carboxylase] ligase (AMP-forming) | Biotinyl-5-AMP + Apo-[carboxylase] <=> AMP + H+ + Holo-[carboxylase] | cytosol | 6.3.4.10, 6.3.4.11, 6.3.4.15 | CDC67968.1 | -
pimelyl-[acyl-carrier protein] methyl ester hydrolase | O-[S-(6-methoxycarbonylhexanoyl)pantetheine-4'-phosphoryl]-L-serine(1-) residue + H2O => 7-Hydroxy-7-oxoheptanoyl-[acyl-carrier protein] + Methanol | cytosol | 3.1.1.85 | - | -
RXN-11484 | L-Alanine + H+ + 7-Hydroxy-7-oxoheptanoyl-[acyl-carrier protein] => CO2 + 8-Amino-7-oxononanoate + ACP | cytosol | 2.3.1.47 | - | -
S-Adenosyl-L-methionine:8-amino-7-oxononanoate aminotransferase | 8-Amino-7-oxononanoate + S-Adenosyl-L-methionine => 7-8-Diaminononanoate + S-Adenosyl-4-methylthio-2-oxobutanoate | cytosol | 2.6.1.62 | - | -
7,8-Diaminononanoate:carbon-dioxide cyclo-ligase | ATP + CO2 + 7-8-Diaminononanoate => ADP + Phosphate + 3 H+ + Dethiobiotin | cytosol | 6.3.3.3 | - | -